357276.0 (lanl/friendlyNets): biotin biosynthesis I
Organism: Phocaeicola dorei
10 reactions and 11 genes.
The model file names no subsystems; reactions are grouped by the subsystem or pathway that their identifiers have in BiGG, VMH, KEGG or MetaCyc, so a group may be only a fragment of its pathway.

1. rxn41452_c0, EC 2.1.1.197
   S-Adenosyl-L-methionine + Malonyl-acyl-carrierprotein- <=> S-Adenosyl-homocysteine + Malonyl-acp-methyl-ester  (cytosol)
   Genes: bioC [WP_007838313.1]

2. 3-oxo-glutaryl-[acp] methyl ester synthase (rxn47768_c0)
   Malonyl-acp-methyl-ester + Malonyl-acyl-carrierprotein- <=> CO2 + ACP + 3-Ketoglutaryl-ACP-methyl-ester  (cytosol)
   Genes: WP_087337257.1 or GKD17_RS21570 [WP_007833806.1] or fabF [WP_007833876.1] or WP_087337170.1

3. 3-oxo-glutaryl-[acp] methyl ester reductase (rxn21857_c0), EC 1.1.1.100
   3-Ketoglutaryl-ACP-methyl-ester + NADPH + H+ <=> 3-Hydroxyglutaryl-ACP-methyl-ester + NADP  (cytosol)
   Genes: fabG [WP_005840106.1] or WP_087337674.1

4. RXN-11477 (rxn21858_c0), EC 4.2.1.59
   3-Hydroxyglutaryl-ACP-methyl-ester => H2O + Enoylglutaryl-ACP-methyl-esters  (cytosol)
   Genes: GKD17_RS16665 [WP_007831696.1]

5. RXN-11478 (rxn21859_c0), EC 1.3.1.10
   Enoylglutaryl-ACP-methyl-esters + NADPH + H+ <=> Glutaryl-ACP-methyl-esters + NADP  (cytosol)
   Genes: GKD17_RS03610 [WP_005845903.1]

6. RXN-11479 (rxn21860_c0), EC 2.3.1.41
   Malonyl-acyl-carrierprotein- + Glutaryl-ACP-methyl-esters => CO2 + ACP + 3-Ketopimeloyl-ACP-methyl-esters  (cytosol)
   Genes: WP_087337257.1

7. 3-oxo-pimeloyl-[acp] methyl ester reductase (rxn21861_c0), EC 1.1.1.100
   3-Ketopimeloyl-ACP-methyl-esters + NADPH + H+ <=> NADP + 3-hydroxypimeloyl-ACP-methyl-esters  (cytosol)
   Genes: WP_025017603.1 or fabG [WP_005840106.1] or WP_087337674.1

8. RXN-11481 (rxn21862_c0), EC 4.2.1.59
   3-hydroxypimeloyl-ACP-methyl-esters => H2O + Enoylpimeloyl-ACP-methyl-esters  (cytosol)
   Genes: GKD17_RS16665 [WP_007831696.1]

9. RXN-11482 (rxn21863_c0), EC 1.3.1.10
   Enoylpimeloyl-ACP-methyl-esters + NADPH + H+ <=> NADP + O-[S-(6-methoxycarbonylhexanoyl)pantetheine-4'-phosphoryl]-L-serine(1-) residue  (cytosol)
   Genes: GKD17_RS03610 [WP_005845903.1]

10. biotin synthase (rxn17731_c0), EC 2.8.1.6
   2 S-Adenosyl-L-methionine + L-Cysteine + Dethiobiotin => L-Alanine + 2 L-Methionine + BIOT + 2 5'-Deoxyadenosine  (cytosol)
   Genes: WP_007838303.1